. (ModelSEED/MicrobiomeNotebooks): Reactions with no subsystem (part 2 of 2)
Organism: Blautia wexlerae DSM 19850
288 reactions and 245 genes.

- H2O + gly-pro-L => Glycine + L-Proline in the cytosol. methionyl aminopeptidase, encoded by NMGHJI_13550 or NMGHJI_15090 or NMGHJI_13385 or NMGHJI_13385.
- ATP + CoA + fa4 => PPi + AMP + fa4coa in the cytosol. FACOAL150(anteiso) (EC 6.2.1.3), encoded by NMGHJI_15955 or NMGHJI_21500.
- L-Lactate + Ubiquinone-8 => Pyruvate + Ubiquinol-8 in the cytosol. lactate oxidation (EC 1.1.2.3), encoded by NMGHJI_09220.
- Pyruvate + UTP => UDP + Phosphoenolpyruvate + H+ in the cytosol. UTP:pyruvate 2-O-phosphotransferase (EC 2.7.1.40), encoded by NMGHJI_16270.
- Pyruvate + CTP => Phosphoenolpyruvate + H+ + CDP in the cytosol. CTP:pyruvate 2-O-phosphotransferase (EC 2.7.1.40), encoded by NMGHJI_16270.
- ATP + 1,2-Diisopentadecanoyl-sn-glycerol <=> ADP + 1,2-diisopentadecanoyl-sn-glycerol 3-phosphate in the cytosol. isopentadecanoyl-Diacylglycerol kinase (EC 2.7.1.107), encoded by NMGHJI_04930 or NMGHJI_14890.
- CTP + 1,2-diisopentadecanoyl-sn-glycerol 3-phosphate => PPi + H+ + CDP-1,2-diisopentadecanoylglycerol in the cytosol. isopentadecanoyl-phosphatidate cytidylyltransferase (EC 2.7.7.41), encoded by NMGHJI_06280.
- ATP + 1,2-Diacyl-sn-glycerol dioctadec-11-enoyl <=> ADP + 1,2-dioctadec-11-enoyl-sn-glycerol 3-phosphate in the cytosol. diacylglycerol kinase (n-C18:1) (EC 2.7.1.107), encoded by NMGHJI_04930 or NMGHJI_14890.
- CTP + 1,2-dioctadec-11-enoyl-sn-glycerol 3-phosphate => PPi + H+ + CDP-1,2-dioctadec-11-enoylglycerol in the cytosol. CDP-diacylglycerol synthetase (n-C18:1) (EC 2.7.7.41), encoded by NMGHJI_06280.
- ATP + 1,2-Diacyl-sn-glycerol dihexadecanoyl => ADP + 1,2-dihexadecanoyl-sn-glycerol 3-phosphate in the cytosol. diacylglycerol kinase (n-C16:0) (EC 2.7.1.107), encoded by NMGHJI_04930 or NMGHJI_14890.
- CTP + 1,2-dihexadecanoyl-sn-glycerol 3-phosphate => PPi + H+ + CDP-1,2-dihexadecanoylglycerol in the cytosol. CDP-diacylglycerol synthetase (n-C16:0) (EC 2.7.7.41), encoded by NMGHJI_06280.
- NADPH + H+ + 4-methyl-3-oxo-pentanoyl-ACP <=> NADP + 4-methyl-3-hydroxy-pentanoyl-ACP in the cytosol. 4-methyl-3-oxo-pentanoyl-ACP:NADP+ oxidoreductase (EC 1.1.1.0), encoded by NMGHJI_13780 or NMGHJI_14305 or NMGHJI_21020.
- NADPH + H+ + 10-methyl-3-oxo-undecanoyl-ACP <=> NADP + 10-methyl-3-hydroxy-undecanoyl-ACP in the cytosol. 10-methyl-3-oxo-undecanoyl-ACP:NADP+ oxidoreductase (EC 1.1.1.0), encoded by NMGHJI_13780 or NMGHJI_14305 or NMGHJI_21020.
- NADPH + H+ + 5-methyl-3-oxo-hexanoyl-ACP <=> NADP + 5-methyl-3-hydroxy-hexanoyl-ACP in the cytosol. 5-methyl-3-oxo-hexanoyl-ACP:NADP+ oxidoreductase (EC 1.1.1.0), encoded by NMGHJI_13780 or NMGHJI_14305 or NMGHJI_21020.
- 5-methyl-3-hydroxy-hexanoyl-ACP <=> H2O + 5-methyl-trans-hex-2-enoyl-ACP in the cytosol. 5-methyl-3-hydroxy-hexanoyl-ACP hydro-lyase (EC 4.2.1.0), encoded by NMGHJI_14290.
- 24 CDPglycerol + Diglucosyl-1,2 diisoheptadecanoylglycerol <=> 24 CMP + 24 H+ + Isoheptadecanoyllipoteichoic acid (n=24), linked, unsubstituted in the cytosol. isoheptadecanoyl-lipoteichoic acid synthesis (n=24), linked, unsubstituted (EC 2.7.8.12), encoded by NMGHJI_08520 or NMGHJI_11800 or NMGHJI_11815.
- ATP + NH3 + Undecaprenyl-diphospho-N-acetylmuramoyl-(N-acetylglucosamine)-L-alanyl-D-glutamyl-L-lysyl-D-alanyl-D-alanine => ADP + Phosphate + H+ + Undecaprenyl-diphospho-N-acetylmuramoyl-(N-acetylglucosamine)-L-alanyl-D-glutaminyl-L-lysyl-D-alanyl-D-alanine in the cytosol. Undecaprenyl-diphospho-N-acetylmuramoyl-(N-acetylglucosamine)- (EC 6.3.1.2), encoded by NMGHJI_06885.
- 24 CDPglycerol + Diglucosyl-1,2 distearoylglycerol <=> 24 CMP + 24 H+ + Stearoyllipoteichoic acid (n=24), linked, unsubstituted in the cytosol. stearoyl-lipoteichoic acid synthesis (n=24), linked, unsubstituted (EC 2.7.8.12), encoded by NMGHJI_08520 or NMGHJI_11800 or NMGHJI_11815.
- H+ + dATP + GMP <=> GDP + dADP in the cytosol. guanylate kinase (GMP:dATP), encoded by NMGHJI_00090 or NMGHJI_07760.
- H2O + Brachiose => 2 D-Glucose in the cytosol. Isomaltose 6-alpha-D-glucanohydrolase (EC 3.2.1.10), encoded by NMGHJI_04910.
- (R)-3-hydroxy-cis-dodec-5-enoyl-[acyl-carrier protein] <=> H2O + trans-3-cis-5-dodecenoyl-[acyl-carrier protein] in the cytosol. 3-hydroxyacyl-[acyl-carrier-protein] dehydratase (n-C12:1) (EC 4.2.1.61), encoded by NMGHJI_14290.
- H2O + two linked disacharide pentapeptide and tetrapeptide murein units (uncrosslinked, middle of chain) <=> D-Alanine + two linked disacharide tetrapeptide murein units (uncrosslinked, middle of chain) in the cytosol. murein D,D-carboxypeptidase (murein5p4p) (periplasm) (EC 3.4.16.4), encoded by NMGHJI_00525 or NMGHJI_02790 or NMGHJI_02830 or NMGHJI_07830 or NMGHJI_07860 or NMGHJI_10500 or NMGHJI_12975 or NMGHJI_18085 or NMGHJI_20990.
- H2O + two disacharide linked murein units, pentapeptide crosslinked tetrapeptide (A2pm->D-ala) (middle of chain) <=> D-Alanine + two disacharide linked murein units, tetrapeptide corsslinked tetrapeptide (A2pm->D-ala) (middle of chain) in the cytosol. murein D,D-carboxypeptidase (murein5px4p) (periplasm) (EC 3.4.16.4), encoded by NMGHJI_00525 or NMGHJI_02790 or NMGHJI_02830 or NMGHJI_07830 or NMGHJI_07860 or NMGHJI_10500 or NMGHJI_12975 or NMGHJI_18085 or NMGHJI_20990.
- H2O + two disacharide linked murein units, tetrapeptide corsslinked tetrapeptide (A2pm->D-ala) (middle of chain) <=> two linked disacharide tetrapeptide murein units (uncrosslinked, middle of chain) in the cytosol. murein D,D-endopeptidase (murein4px4p) (periplasm), encoded by NMGHJI_00525 or NMGHJI_02790 or NMGHJI_02830 or NMGHJI_07830 or NMGHJI_07860 or NMGHJI_10500 or NMGHJI_12975 or NMGHJI_18085 or NMGHJI_20990.
- 2 H2O + Arabinan => 3 L-Arabinose in the cytosol. alpha-N-arabinofuranosidase (EC 3.2.1.55), encoded by NMGHJI_01000 or NMGHJI_01005 or NMGHJI_01055 or NMGHJI_01025.
- NADPH + H+ + 7-methyl-3-oxo-octanoyl-ACP <=> NADP + 7-methyl-3-hydroxy-octanoyl-ACP in the cytosol. 7-methyl-3-oxo-octanoyl-ACP:NADP+ oxidoreductase (EC 1.1.1.0), encoded by NMGHJI_13780 or NMGHJI_14305 or NMGHJI_21020.
- 7-methyl-3-hydroxy-octanoyl-ACP <=> H2O + 7-methyl-trans-oct-2-enoyl-ACP in the cytosol. 7-methyl-3-hydroxy-octanoyl-ACP hydro-lyase (EC 4.2.1.0), encoded by NMGHJI_14290.
- H2O + NAD + Aminoacetaldehyde => NADH + Glycine + 2 H+ in the cytosol. aldehyde dehydrogenase (aminoacetaldehyde, NAD), encoded by NMGHJI_01945 or NMGHJI_11345.
- H2O + Ala-Leu => L-Alanine + L-Leucine in the cytosol. aminopeptidase (EC 3.4.13.18), encoded by NMGHJI_13550 or NMGHJI_15090 or NMGHJI_13385 or NMGHJI_13385.
- 24 CDPglycerol + Diglucosyl-1,2 diisotetradecanoylglycerol <=> 24 CMP + 24 H+ + Isotetradecanoyllipoteichoic acid (n=24), linked, unsubstituted in the cytosol. isotetradecanoyl-lipoteichoic acid synthesis (n=24), linked, unsubstituted (EC 2.7.8.12), encoded by NMGHJI_08520 or NMGHJI_11800 or NMGHJI_11815.
- Prenol-45n teichoic acid-glucose substituted + Peptidoglycan polymer (n-1 subunits) <=> H+ + Undecaprenylphosphate + glycerol teichoic acid (n=45), linked, glucose substituted in the cytosol. Teichoic acid (glucose substituted) export (EC 3.6.3.40), encoded by NMGHJI_02800 and (NMGHJI_02805 or NMGHJI_11835).
- Prenol-45n teichoic acid + Peptidoglycan polymer (n-1 subunits) <=> H+ + Undecaprenylphosphate + glycerol teichoic acid (n=45), linked, unsubstituted in the cytosol. Teichoic acid (unsubstituted) export (EC 3.6.3.40), encoded by NMGHJI_02800 and (NMGHJI_02805 or NMGHJI_11835).
- Prenol-45n teichoic acid-alanine substituted + Peptidoglycan polymer (n-1 subunits) <=> H+ + Undecaprenylphosphate + glycerol teichoic acid (n=45), linked, D-ala substituted in the cytosol. Teichoic acid (D-alanine substituted) export (EC 3.6.3.40), encoded by NMGHJI_02800 and (NMGHJI_02805 or NMGHJI_11835).
- ATP + CoA + fa12 => PPi + AMP + fa12coa in the cytosol. FACOAL170(anteiso) (EC 6.2.1.3), encoded by NMGHJI_15955 or NMGHJI_21500.
- NADPH + H+ + 14-methyl-3-oxo-pentadecanoyl-ACP <=> NADP + 14-methyl-3-hydroxy-pentadecanoyl-ACP in the cytosol. 14-methyl-3-oxo-pentadecanoyl-ACP:NADP+ oxidoreductase (EC 1.1.1.0), encoded by NMGHJI_13780 or NMGHJI_14305 or NMGHJI_21020.
- ATP + Phosphate <=> ADP + PPi in the cytosol. polyphosphate kinase (EC 2.7.4.1), encoded by NMGHJI_04775 or NMGHJI_06400.
- NADP + GDP-L-rhamnose <=> NADPH + H+ + GDP-4-oxo-L-rhamnose in the cytosol. dTDP-6-deoxy-L-mannose:NADP+ 4-oxidoreductase (EC 1.1.1.133), encoded by NMGHJI_06600.
- NADPH + H+ + 6-methyl-3-oxo-octanoyl-ACP <=> NADP + 6-methyl-3-hydroxy-octanoyl-ACP in the cytosol. 6-methyl-3-oxo-octanoyl-ACP:NADP+ oxidoreductase (EC 1.1.1.0), encoded by NMGHJI_13780 or NMGHJI_14305 or NMGHJI_21020.
- H2O + N-Acetyl-D-glucosamine(anhydrous)N-Acetylmuramyl-tripeptide <=> L-alanine-D-glutamate-meso-2,6-diaminoheptanedioate + N-Acetyl-D-glucosamine(anhydrous)N-Acetylmuramic acid in the cytosol. N-Acetyl-D-glucosamine(anhydrous)N-Acetylmuramyl-tripeptide amidase, encoded by NMGHJI_00575 or NMGHJI_04490 or NMGHJI_12550 or NMGHJI_18865.
- H2O + 1,6-anhydrous-N-Acetylmuramyl-tripeptide <=> L-alanine-D-glutamate-meso-2,6-diaminoheptanedioate + 1,6-anhydrous-N-Acetylmuramate in the cytosol. anhydrous-N-Acetylmuramyl-tripeptide amidase, encoded by NMGHJI_00575 or NMGHJI_04490 or NMGHJI_12550 or NMGHJI_18865.
- H2O + 1,6-anhydrous-N-Acetylmuramyl-tetrapeptide <=> L-alanine-D-glutamate-meso-2,6-diaminoheptanedioate-D-alanine + 1,6-anhydrous-N-Acetylmuramate in the cytosol. anhydrous-N-Acetylmuramyl-tetrapeptide amidase, encoded by NMGHJI_00575 or NMGHJI_04490 or NMGHJI_12550 or NMGHJI_18865.
- H2O + N-Acetyl-D-glucosamine(anhydrous)N-Acetylmuramyl-tetrapeptide <=> L-alanine-D-glutamate-meso-2,6-diaminoheptanedioate-D-alanine + N-Acetyl-D-glucosamine(anhydrous)N-Acetylmuramic acid in the cytosol. N-Acetyl-D-glucosamine(anhydrous)N-Acetylmuramyl-tetrapeptide amidase, encoded by NMGHJI_00575 or NMGHJI_04490 or NMGHJI_12550 or NMGHJI_18865.
- NADPH + H+ + 12-methyl-3-oxo-tetra-decanoyl-ACP <=> NADP + 12-methyl-3-hydroxy-tetra-decanoyl-ACP in the cytosol. 12-methyl-3-oxo-tetra-decanoyl-ACP:NADP+ oxidoreductase (EC 1.1.1.0), encoded by NMGHJI_13780 or NMGHJI_14305 or NMGHJI_21020.
- ATP + 1,2-Diisohexadecanoyl-sn-glycerol => ADP + 1,2-diisohexadecanoyl-sn-glycerol 3-phosphate in the cytosol. isohexadecanoyl-Diacylglycerol kinase (EC 2.7.1.107), encoded by NMGHJI_04930 or NMGHJI_14890.
- CTP + 1,2-diisohexadecanoyl-sn-glycerol 3-phosphate => PPi + H+ + CDP-1,2-diisohexadecanoylglycerol in the cytosol. isohexadecanoyl-phosphatidate cytidylyltransferase (EC 2.7.7.41), encoded by NMGHJI_06280.
- H2O + 2-Acyl-sn-glycero-3-phosphoglycerol tetradec-7-enoyl => H+ + Glycerophosphoglycerol + tetradecenoate in the cytosol. Lysophospholipase L2 (2-acylglycerophosphoglycerol, n-C14:1) (EC 3.1.1.5), encoded by NMGHJI_04825 or NMGHJI_13760.
- ATP + 1,2-Diacyl-sn-glycerol dioctadecanoyl => ADP + 1,2-dioctadecanoyl-sn-glycerol 3-phosphate in the cytosol. diacylglycerol kinase (n-C18:0) (EC 2.7.1.107), encoded by NMGHJI_04930 or NMGHJI_14890.
- CTP + 1,2-dioctadecanoyl-sn-glycerol 3-phosphate => PPi + H+ + CDP-1,2-dioctadecanoylglycerol in the cytosol. CDP-diacylglycerol synthetase (n-C18:0) (EC 2.7.7.41), encoded by NMGHJI_06280.
- NADPH + H+ + 14-methyl-3-oxo-hexa-decanoyl-ACP <=> NADP + 14-methyl-3-hydroxy-hexa-decanoyl-ACP in the cytosol. 14-methyl-3-oxo-hexa-decanoyl-ACP:NADP+ oxidoreductase (EC 1.1.1.0), encoded by NMGHJI_13780 or NMGHJI_14305 or NMGHJI_21020.
- 14-methyl-3-hydroxy-hexa-decanoyl-ACP <=> H2O + 14-methyl-trans-hexa-dec-2-enoyl-ACP in the cytosol. 14-methyl-3-hydroxy-hexa-decanoyl-ACP hydro-lyase (EC 4.2.1.0), encoded by NMGHJI_14290.
- H2O + Adenosine 3-5-bisphosphate => Phosphate + AMP in the cytosol. Adenosine 3',5'-bisphosphate 3'-phosphohydrolase (EC 3.1.3.7), encoded by NMGHJI_06450.
- ATP + 1-Deoxy-D-xylulose => ADP + H+ + 1-deoxy-D-xylulose5-phosphate in the cytosol. 1-Deoxy-D-xylulose kinase (EC 2.7.1.-), encoded by NMGHJI_02035.
- 5 H2O + Dextrin => 6 D-Glucose in the cytosol. Maltodextrin glucosidase (dextrin), encoded by NMGHJI_04910.
- H2O + 1,3-Bisphospho-D-glycerate => Phosphate + H+ + 3-Phosphoglycerate in the cytosol. 3-Phospho-D-glyceroyl phosphate phosphohydrolase (EC 3.6.1.7), encoded by NMGHJI_00775.
- NADPH + H+ + 11-methyl-3-oxo-dodecanoyl-ACP <=> NADP + 11-methyl-3-hydroxy-dodecanoyl-ACP in the cytosol. 11-methyl-3-oxo-dodecanoyl-ACP:NADP+ oxidoreductase (EC 1.1.1.0), encoded by NMGHJI_13780 or NMGHJI_14305 or NMGHJI_21020.
- 11-methyl-3-hydroxy-dodecanoyl-ACP <=> H2O + 11-methyl-trans-dodec-2-enoyl-ACP in the cytosol. 11-methyl-3-hydroxy-dodecanoyl-ACP hydro-lyase (EC 4.2.1.0), encoded by NMGHJI_14290.
- NADPH + H+ + 15-methyl-3-oxo-hexa-decanoyl-ACP <=> NADP + 15-methyl-3-hydroxy-hexa-decanoyl-ACP in the cytosol. 15-methyl-3-oxo-hexa-decanoyl-ACP:NADP+ oxidoreductase (EC 1.1.1.0), encoded by NMGHJI_13780 or NMGHJI_14305 or NMGHJI_21020.
- 15-methyl-3-hydroxy-hexa-decanoyl-ACP <=> H2O + 15-methyl-trans-hexa-dec-2-enoyl-ACP in the cytosol. 15-methyl-3-hydroxy-hexa-decanoyl-ACP hydro-lyase (EC 4.2.1.0), encoded by NMGHJI_14290.
- ATP + D-Fructose => ADP + H+ + D-fructose-6-phosphate in the cytosol. ATP:D-fructose 6-phosphotransferase (EC 2.7.1.1, 2.7.1.4), encoded by NMGHJI_11665 or NMGHJI_15845.
- D-glucose-6-phosphate <=> D-fructose-6-phosphate in the cytosol. D-glucose-6-phosphate aldose-ketose-isomerase (EC 5.3.1.9), encoded by NMGHJI_19235.
- H2O + Arbutin-6P <=> D-glucose-6-phosphate + Quinol in the cytosol. Arbutin 6-phosphate glucohydrolase (EC 3.2.1.86), encoded by NMGHJI_07970 or NMGHJI_18670.
- H+ + Octadecenoyl-ACP + 1-octadec-11-enoyl-sn-glycerol 3-phosphate => ACP + 1,2-dioctadec-11-enoyl-sn-glycerol 3-phosphate in the cytosol. 1-octadec-7-enoyl-sn-glycerol 3-phosphate O-acyltransferase (n-C18:1) (EC 2.3.1.51), encoded by NMGHJI_00130 or NMGHJI_00645.
- H2O + Salicin-6P => D-glucose-6-phosphate + Saligenin in the cytosol. 6-phospho-beta-glucosidase, encoded by NMGHJI_07970 or NMGHJI_18670.
- ATP + 1,2-Diisoheptadecanoyl-sn-glycerol <=> ADP + 1,2-diisoheptadecanoyl-sn-glycerol 3-phosphate in the cytosol. isoheptadecanoyl-Diacylglycerol kinase (EC 2.7.1.107), encoded by NMGHJI_04930 or NMGHJI_14890.
- CTP + 1,2-diisoheptadecanoyl-sn-glycerol 3-phosphate => PPi + H+ + CDP-1,2-diisoheptadecanoylglycerol in the cytosol. isoheptadecanoyl-phosphatidate cytidylyltransferase (EC 2.7.7.41), encoded by NMGHJI_06280.
- R-3-Hydroxyoctadecanoyl-acyl-carrierprotein- <=> H2O + trans-octadec-2-enoyl-[acyl-carrier protein] in the cytosol. 3-hydroxyacyl-[acyl-carrier-protein] dehydratase (n-C18:0) (EC 4.2.1.61), encoded by NMGHJI_14290.
- 45 UDPglucuronate + 45 UDP-N-acetyl-D-galactosamine <=> 45 UDP + 45 UMP + teichuronic acid (GlcA + GalNac, 45 repeating unit) in the cytosol. teichuronic acid (n=45), unlinked, GalNAc-GlcA repeated, encoded by NMGHJI_21050.
- ALCTT <=> 2-Oxo-3-hydroxyisovalerate in the cytosol. 2-Acetolactate methylmutase (EC 5.4.99.3), encoded by NMGHJI_07165.
- hexadecanoyl-acp + Malonyl-acyl-carrierprotein- => CO2 + ACP + 3-Oxooctodecanoyl-ACP in the cytosol. 3-Oxooctodecanoyl-ACP:malonyl-[acyl-carrier-protein] C-acyltransferase (decarboxylating) (EC 2.3.1.0), encoded by NMGHJI_10225 or NMGHJI_10230 or NMGHJI_14300.
- NADPH + H+ + 3-Oxooctodecanoyl-ACP <=> NADP + 3-Hydroxyoctodecanoyl-ACP in the cytosol. 3-Hydroxyoctodecanoyl-ACP:NADP+ oxidoreductase (EC 1.1.1.0), encoded by NMGHJI_13780 or NMGHJI_14305 or NMGHJI_21020 or NMGHJI_14305.
- 3-Hydroxyoctodecanoyl-ACP <=> H2O + trans-Octodec-2-enoyl-ACP in the cytosol. trans-Octodec-2-enoyl-ACP hydro-lyase (EC 4.2.1.0), encoded by NMGHJI_14290.
- ATP + 1,2-Dianteisopentadecanoyl-sn-glycerol <=> ADP + 1,2-dianteisopentadecanoyl-sn-glycerol 3-phosphate in the cytosol. anteisopentadecanoyl-Diacylglycerol kinase (EC 2.7.1.107), encoded by NMGHJI_04930 or NMGHJI_14890.
- CTP + 1,2-dianteisopentadecanoyl-sn-glycerol 3-phosphate => PPi + H+ + CDP-1,2-dianteisopentadecanoylglycerol in the cytosol. anteisopentadecanoyl-phosphatidate cytidylyltransferase (EC 2.7.7.41), encoded by NMGHJI_06280.
- 24 CDPglycerol + Diglucosyl-1,2 dianteisopentadecanoylglycerol <=> 24 CMP + 24 H+ + Anteisopentadecanoyllipoteichoic acid (n=24), linked, unsubstituted in the cytosol. anteisopentadecanoyl-lipoteichoic acid synthesis (n=24), linked, unsubstituted (EC 2.7.8.12), encoded by NMGHJI_08520 or NMGHJI_11800 or NMGHJI_11815.
- NADPH + H+ + 9-methyl-3-oxo-decanoyl-ACP <=> NADP + 9-methyl-3-hydroxy-decanoyl-ACP in the cytosol. 9-methyl-3-oxo-decanoyl-ACP:NADP+ oxidoreductase (EC 1.1.1.0), encoded by NMGHJI_13780 or NMGHJI_14305 or NMGHJI_21020.
- 24 CDPglycerol + Diglucosyl-1,2 dianteisoheptadecanoylglycerol <=> 24 CMP + 24 H+ + Anteisoheptadecanoyllipoteichoic acid (n=24), linked, unsubstituted in the cytosol. anteisoheptadecanoyl-lipoteichoic acid synthesis (n=24), linked, unsubstituted (EC 2.7.8.12), encoded by NMGHJI_08520 or NMGHJI_11800 or NMGHJI_11815.
- 0.516638 dATP + 0.516638 dCTP + 0.516638 dGTP + 0.516638 TTP => DNA + 2.06655 PPi in the cytosol. DNA synthesis, encoded by (NMGHJI_01575 or NMGHJI_12870 or NMGHJI_20465 or NMGHJI_20515) and NMGHJI_01650 and (NMGHJI_00925 or NMGHJI_06335 or NMGHJI_09675 or NMGHJI_12805 or NMGHJI_20175 or NMGHJI_20400) and NMGHJI_00095 and NMGHJI_07845 and NMGHJI_00005 and NMGHJI_02670 and NMGHJI_00120 and NMGHJI_07590 and NMGHJI_00010 and NMGHJI_04545 and NMGHJI_07850 and NMGHJI_00115 and NMGHJI_06335 and (NMGHJI_00410 or NMGHJI_05280) and NMGHJI_17005 and (NMGHJI_03985 or NMGHJI_04415 or NMGHJI_18105) and NMGHJI_04990 and NMGHJI_04955.
- H2O + 2-Acyl-sn-glycero-3-phosphoethanolamine tetradec-7-enoyl => H+ + Glycerophosphoethanolamine + tetradecenoate in the cytosol. Lysophospholipase L2 (2-acylglycerophosphoethanolamine, n-C14:1) (EC 3.1.1.5), encoded by NMGHJI_04825 or NMGHJI_13760.
- ATP + CoA + fa1 => PPi + AMP + fa1coa in the cytosol. FACOAL140(ISO) (EC 6.2.1.3), encoded by NMGHJI_15955 or NMGHJI_21500.
- Isopentenyldiphosphate + pendp => PPi + H+ + all-trans-Hexaprenyl diphosphate in the cytosol. PPTT (EC 2.5.1.-, 2.5.1.33), encoded by NMGHJI_09405.
- Isopentenyldiphosphate + all-trans-Hexaprenyl diphosphate => PPi + H+ + all-trans-Heptaprenyl diphosphate in the cytosol. trans-hexaprenyltranstransferase (EC 2.5.1.-, 2.5.1.30), encoded by NMGHJI_09405.
- ATP + CoA + fa11 => PPi + AMP + fa11coa in the cytosol. FACOAL170(ISO) (EC 6.2.1.3), encoded by NMGHJI_15955 or NMGHJI_21500.
- 24 CDPglycerol + Diglucosyl-1,2 diisopentadecanoylglycerol <=> 24 CMP + 24 H+ + Isopentadecanoyllipoteichoic acid (n=24), linked, unsubstituted in the cytosol. isopentadecanoyl-lipoteichoic acid synthesis (n=24), linked, unsubstituted (EC 2.7.8.12), encoded by NMGHJI_08520 or NMGHJI_11800 or NMGHJI_11815.
- H2O + H+ + L-2-Lysophosphatidylethanolamine => Glycerophosphoethanolamine + ocdca in the cytosol. Lysophospholipase L1 (2-acylglycerophosphoethanolamine, n-C18:0) (periplasm) (EC 3.1.1.5), encoded by NMGHJI_04825 or NMGHJI_13760.
- ATP + CoA + fa3 => PPi + AMP + fa3coa in the cytosol. FACOAL150(ISO) (EC 6.2.1.3), encoded by NMGHJI_15955 or NMGHJI_21500.
- H2O + 2-tetradec-7-enoyl-sn-glycerol 3-phosphate => 2 H+ + Glycerol-3-phosphate + tetradecenoate in the cytosol. Lysophospholipase L2 (2-acylglycerophosphotidate, n-C14:1) (EC 3.1.1.5), encoded by NMGHJI_04825 or NMGHJI_13760.
- H2O + three disacharide linked murein units (tetrapeptide crosslinked tetrapeptide (A2pm->D-ala) & tetrapeptide corsslinked tetrapeptide (A2pm->D-ala)) (middle of chain) <=> three disacharide linked murein units (tetrapeptide crosslinked tetrapeptide (A2pm->D-ala), one uncrosslinked tetrapaptide) (middle of chain) in the cytosol. murein D,D-endopeptidase (murein4px4px4p) (periplasm), encoded by NMGHJI_00525 or NMGHJI_02790 or NMGHJI_02830 or NMGHJI_07830 or NMGHJI_07860 or NMGHJI_10500 or NMGHJI_12975 or NMGHJI_18085 or NMGHJI_20990.
- ATP + 1,2-Diacyl-sn-glycerol didodecanoyl => ADP + 1,2-didodecanoyl-sn-glycerol 3-phosphate in the cytosol. diacylglycerol kinase (n-C12:0) (EC 2.7.1.107), encoded by NMGHJI_04930 or NMGHJI_14890.
- CTP + 1,2-didodecanoyl-sn-glycerol 3-phosphate => PPi + H+ + CDP-1,2-didodecanoylglycerol in the cytosol. CDP-diacylglycerol synthetase (n-C12:0) (EC 2.7.7.41), encoded by NMGHJI_06280.
- NADPH + H+ + 6-methyl-3-oxo-heptanoyl-ACP <=> NADP + 6-methyl-3-hydroxy-heptanoyl-ACP in the cytosol. 6-methyl-3-oxo-heptanoyl-ACP:NADP+ oxidoreductase (EC 1.1.1.0), encoded by NMGHJI_13780 or NMGHJI_14305 or NMGHJI_21020.
- H2O + cellobiose 6-phoshate => D-Glucose + D-glucose-6-phosphate in the cytosol. 6-phospho-beta-D-glucosyl-(1->4)-D-glucose 6-phosphoglucohydrolase (EC 3.2.1.86), encoded by NMGHJI_07970 or NMGHJI_18670.
- 24 CDPglycerol + Diglucosyl-1,2 dimyristoylglycerol <=> 24 CMP + 24 H+ + Myristoyllipoteichoic acid (n=24), linked, unsubstituted in the cytosol. myristoyl-lipoteichoic acid synthesis (n=24), linked, unsubstituted (EC 2.7.8.12), encoded by NMGHJI_08520 or NMGHJI_11800 or NMGHJI_11815.
- ATP + NH3 + Undecaprenyl-diphospho-N-acetylmuramoyl--N-acetylglucosamine-L-ala-D-glu-meso-2-6-diaminopimeloyl-D-ala-D-ala => ADP + Phosphate + H+ + Undecaprenyl-diphospho-N-acetylmuramoyl-(N-acetylglucosamine)-L-alanyl-D-glutaminyl-meso-2,6-diaminopimeloyl-D-alanyl-D-alanine in the cytosol. Undecaprenyl-diphospho-N-acetylmuramoyl-(N-acetylglucosamine)- (EC 6.3.1.2), encoded by NMGHJI_06885.
- Undecaprenyl-diphospho-N-acetylmuramoyl--N-acetylglucosamine-L-ala-D-glu-meso-2-6-diaminopimeloyl-D-ala-D-ala + Peptidoglycan polymer (n-1 subunits) <=> Bactoprenyl diphosphate + Peptidoglycan polymer (n subunits) in the cytosol. Peptidoglycan subunit synthesis, encoded by NMGHJI_03545.
- 45 CDPglycerol + N-Acetyl-beta-D-mannosaminyl-1,4-N-acetyl-D- glucosaminyldiphosphoundecaprenol <=> 45 CMP + 45 H+ + Prenol-45n teichoic acid in the cytosol. CDP-glycerol:poly(glycerophosphate) glycerophosphotransferase (EC 2.7.8.12), encoded by NMGHJI_08520 or NMGHJI_11800 or NMGHJI_11815.
- 0.400316 CTP + 0.645033 GTP + 0.432248 UTP + 0.524271 ATP => mRNA + 2.00187 PPi in the cytosol. mRNA synthesis, encoded by (NMGHJI_18900 or NMGHJI_18905) and NMGHJI_21790 and (NMGHJI_05855 or NMGHJI_07585 or NMGHJI_08130) and NMGHJI_06425 and NMGHJI_15065 and NMGHJI_06340.
- (R)-3-hydroxy-cis-myristol-7-eoyl-[acyl-carrier protein] <=> H2O + trans-3-cis-7-myristoleoyl-[acyl-carrier protein] in the cytosol. 3-hydroxyacyl-[acyl-carrier-protein] dehydratase (n-C14:1) (EC 4.2.1.61), encoded by NMGHJI_14290.
- NADPH + H+ + 8-methyl-3-oxo-decanoyl-ACP <=> NADP + 8-methyl-3-hydroxy-decanoyl-ACP in the cytosol. 8-methyl-3-oxo-decanoyl-ACP:NADP+ oxidoreductase (EC 1.1.1.0), encoded by NMGHJI_13780 or NMGHJI_14305 or NMGHJI_21020.
- 24 CDPglycerol + Diglucosyl-1,2 dipalmitoylglycerol <=> 24 CMP + 24 H+ + Palmitoyllipoteichoic acid (n=24), linked, unsubstituted in the cytosol. palmitoyl-lipoteichoic acid synthesis (n=24), linked, unsubstituted (EC 2.7.8.12), encoded by NMGHJI_08520 or NMGHJI_11800 or NMGHJI_11815.
- NADPH + H+ + 4-methyl-3-oxo-hexanoyl-ACP <=> NADP + 4-methyl-3-hydroxy-hexanoyl-ACP in the cytosol. 4-methyl-3-oxo-hexanoyl-ACP:NADP+ oxidoreductase (EC 1.1.1.0), encoded by NMGHJI_13780 or NMGHJI_14305 or NMGHJI_21020.
- 4-methyl-3-hydroxy-hexanoyl-ACP <=> H2O + 4-methyl-trans-hex-2-enoyl-ACP in the cytosol. 4-methyl-3-hydroxy-hexanoyl-ACP hydro-lyase (EC 4.2.1.0), encoded by NMGHJI_14290.
- H2O + NAD + AIR <=> NADH + 2 Formate + 4 H+ + 4-Amino-5-phosphomethyl-2-methylpyrimidine in the cytosol. 4-amino-2-methyl-5-phosphomethylpyrimidine synthetase, encoded by NMGHJI_01150.
- S-Adenosyl-L-methionine + 2 H+ + Cobalt-precorrin 2 <=> S-Adenosyl-homocysteine + Cobalt-precorrin 3 in the cytosol. Cobalt-precorrin-2 C(20)-methyltransferase (EC 2.1.1.151), encoded by NMGHJI_17935.
- ATP + 1,2-Diisotetradecanoyl-sn-glycerol <=> ADP + 1,2-diisotetradecanoyl-sn-glycerol 3-phosphate in the cytosol. isotetradecanoyl-Diacylglycerol kinase (EC 2.7.1.107), encoded by NMGHJI_04930 or NMGHJI_14890.
- CTP + 1,2-diisotetradecanoyl-sn-glycerol 3-phosphate => PPi + H+ + CDP-1,2-diisotetradecanoylglycerol in the cytosol. isotetradecanoyl-phosphatidate cytidylyltransferase (EC 2.7.7.41), encoded by NMGHJI_06280.
- NADPH + H+ + 10-methyl-3-oxo-dodecanoyl-ACP <=> NADP + 10-methyl-3-hydroxy-dodecanoyl-ACP in the cytosol. 10-methyl-3-oxo-dodecanoyl-ACP:NADP+ oxidoreductase (EC 1.1.1.0), encoded by NMGHJI_13780 or NMGHJI_14305 or NMGHJI_21020.
- 10-methyl-3-hydroxy-dodecanoyl-ACP <=> H2O + 10-methyl-trans-dodec-2-enoyl-ACP in the cytosol. 10-methyl-3-hydroxy-dodecanoyl-ACP hydro-lyase (EC 4.2.1.0), encoded by NMGHJI_14290.
- NADPH + H+ + 12-methyl-3-oxo-tridecanoyl-ACP <=> NADP + 12-methyl-3-hydroxy-tridecanoyl-ACP in the cytosol. 12-methyl-3-oxo-tridecanoyl-ACP:NADP+ oxidoreductase (EC 1.1.1.0), encoded by NMGHJI_13780 or NMGHJI_14305 or NMGHJI_21020.
- ATP + PPi + H+ <=> ADP + Triphosphate in the cytosol. polyphosphate kinase (EC 2.7.4.1), encoded by NMGHJI_04775 or NMGHJI_06400.
- AMP + Triphosphate <=> ADP + PPi in the cytosol. adenylate kinase (Inorganic triphosphate), encoded by NMGHJI_15095.
- 2 ATP + Reduced-Flavoproteins + 2 Cbi(II) <=> 3 H+ + 2 Triphosphate + 2 Adenosyl cobinamide + Oxidized-Flavoproteins in the cytosol. [c0] (EC 2.5.1.17), encoded by NMGHJI_18100 or NMGHJI_05605.
- ATP + 1,2-Diacyl-sn-glycerol ditetradecanoyl => ADP + 1,2-ditetradecanoyl-sn-glycerol 3-phosphate in the cytosol. diacylglycerol kinase (n-C14:0) (EC 2.7.1.107), encoded by NMGHJI_04930 or NMGHJI_14890.
- ATP + 1,2-Diacyl-sn-glycerol dihexadec-9-enoyl => ADP + 1,2-dihexadec-9-enoyl-sn-glycerol 3-phosphate in the cytosol. diacylglycerol kinase (n-C16:1) (EC 2.7.1.107), encoded by NMGHJI_04930 or NMGHJI_14890.
- CTP + 1,2-dihexadec-9-enoyl-sn-glycerol 3-phosphate => PPi + H+ + CDP-1,2-dihexadec-9-enoylglycerol in the cytosol. CDP-diacylglycerol synthetase (n-C16:1) (EC 2.7.7.41), encoded by NMGHJI_06280.
- Acetyl-CoA + 2 H+ + Corrinoid <=> CoA + CO + Methylcorrinoid in the cytosol. acetyl-CoA:corrinoid protein O-acetyltransferase (EC 2.3.1.169), encoded by NMGHJI_13455 or NMGHJI_13460.
- Isopentenyldiphosphate + trans,trans,cis-Geranylgeranyl diphosphate => PPi + H+ + ditrans,dicis-Pentaprenyl diphosphate in the cytosol. trans,trans,cis-geranylgeranyl-diphosphate:isopentenyl-diphosphategeranylgeranylcistransferase (EC 2.5.1.-, 2.5.1.31), encoded by NMGHJI_06275.
- Isopentenyldiphosphate + ditrans,dicis-Pentaprenyl diphosphate => PPi + H+ + ditrans,tricis-Hexaprenyl diphosphate in the cytosol. ditrans,dicis-pentaprenyl-diphosphate:isopentenyl-diphosphatepentaprenylcistransferase (EC 2.5.1.-, 2.5.1.31), encoded by NMGHJI_06275.
- Isopentenyldiphosphate + ditrans,tricis-Hexaprenyl diphosphate => PPi + H+ + ditrans,tetracis-Heptaprenyl diphosphate in the cytosol. ditrans,tricis-hexaprenyl-diphosphate:isopentenyl-diphosphatehexaprenylcistransferase (EC 2.5.1.-, 2.5.1.31), encoded by NMGHJI_06275.
- Isopentenyldiphosphate + ditrans,tetracis-Heptaprenyl diphosphate => PPi + H+ + ditrans,pentacis-Octaprenyl diphosphate in the cytosol. ditrans,tetracis-heptaprenyl-diphosphate:isopentenyl-diphosphateheptaprenylcistransferase (EC 2.5.1.-, 2.5.1.31), encoded by NMGHJI_06275.
- Isopentenyldiphosphate + ditrans,pentacis-Octaprenyl diphosphate => PPi + H+ + ditrans,hexacis-Nonaprenyl diphosphate in the cytosol. ditrans,pentacis-octaprenyl-diphosphate:isopentenyl-diphosphateoctaprenylcistransferase (EC 2.5.1.-, 2.5.1.31), encoded by NMGHJI_06275.
- Isopentenyldiphosphate + ditrans,hexacis-Nonaprenyl diphosphate => PPi + H+ + all trans Decaprenyl diphosphate in the cytosol. ditrans,hexacis-nonaprenyl-diphosphate:isopentenyl-diphosphatenonaprenylcistransferase (EC 2.5.1.-, 2.5.1.31), encoded by NMGHJI_06275.
- Isopentenyldiphosphate + all trans Decaprenyl diphosphate => PPi + H+ + Bactoprenyl diphosphate in the cytosol. di-trans,poly-cis-decaprenyl-diphosphate:isopentenyl-diphosphate undecaprenylcistransferase (EC 2.5.1.-, 2.5.1.31), encoded by NMGHJI_06275.
- H2O + 5-Hydroxyisourate => CO2 + H+ + (R)-Allantoin in the cytosol. rxn04132, no gene assigned.
- H2O + ATP + H+ => NH3 + ITP in the cytosol. ATP aminohydrolase (EC 3.5.4.18), no gene assigned.
- H2O + 5-Hydroxyisourate => CO2 + H+ + Allantoin in the cytosol. rxn04133, no gene assigned.
- Enterobactin + fe3 <=> Fe-enterochlin in the extracellular. enterobactin Fe(III) binding (spontaneous), no gene assigned.
- NADH + H+ + 2-C-methyl-D-erythritol2-4-cyclodiphosphate => H2O + NAD + 1-Hydroxy-2-methyl-2-butenyl 4-diphosphate in the cytosol. 2C-methyl-D-erythritol 2,4 cyclodiphosphate dehydratase, no gene assigned.
- NADH + H+ + 2-(sulfomethyl)thiazolidine-4-carboxylic acid => NAD + sulfoethylcysteine in the cytosol. sulfoethylcysteine synthase, no gene assigned.
- Homoisocitrate + NAD => Oxaloglutarate + NADH + H+ in the cytosol. (1R,2S)-1-hydroxybutane-1,2,4-tricarboxylate:NAD+ oxidoreductase (decarboxylating) (EC 1.1.1.155, 1.1.1.87), no gene assigned.
- H+ + Oxaloglutarate => CO2 + 2-Oxoadipate in the cytosol. (1R,2S)-1-hydroxybutane-1,2,4-tricarboxylate:NAD+ oxidoreductase (decarboxylating) (EC 1.1.1.87), no gene assigned.
- H2O + 2 NADP + p-hydroxyphenylpyruvate + 4--1-D-Ribitylamino-5-aminouracil => 7,8-didemethyl-8-hydroxy-5-deazariboflavin + 2 NADPH + NH3 + 2 H+ + Oxalate in the cytosol. 7,8-didemethyl-8-hydroxy-5-deazariboflavin synthetase, no gene assigned.
- H2O + NAD + Glyoxalate <=> NADH + 2 H+ + Oxalate in the cytosol. aldehyde dehydrogenase (glyoxylate, NAD), encoded by NMGHJI_01945 or NMGHJI_11345.
- NAD + (-)threo-iso(homo)3citrate => 2-oxooctanedioic acid + NADH + CO2 in the cytosol. threo-iso(homo)3citrate dehydrogenase, no gene assigned.
- H+ + 2-oxooctanedioic acid => CO2 + 7-oxoheptanoic acid in the cytosol. alpha-ketosubmerate decarboxylase, no gene assigned.
- H2O + ATP + CO2 + AIR => ADP + Phosphate + 2 H+ + 5'-Phosphoribosyl-4-carboxy-5-aminoimidazole in the cytosol. phosphoribosylaminoimidazole carboxylase (ATP-dependent), no gene assigned.
- GTP + L-Lactate => GDP + H+ + 2-phospho-L-lactate in the cytosol. 2-phospho-L-lactate synthase, no gene assigned.
- 2-phospho-L-lactate + GTP => lactyl-(2)-diphospho-(5')-guanosine + PPi in the cytosol. LPPG synthetase, no gene assigned.
- NAD + (-)threo-iso(homo)2citrate => NADH + CO2 + 2-oxoheptanedioic acid in the cytosol. threo-iso(homo)2citrate dehydrogenase, no gene assigned.
- 2-oxoheptanedioic acid + H2O + Acetyl-CoA => (R)-(homo)3citrate + CoA + H+ in the cytosol. alpha-ketopimelate:CoA ligase, no gene assigned.
- ATP + H2CO3 + Holo-[carboxylase] => ADP + Phosphate + H+ + Carboxybiotin-carboxyl-carrier protein in the cytosol. biotin-carboxyl-carrier-protein:carbon-dioxide ligase (ADP-forming) (EC 6.3.4.14), encoded by (NMGHJI_06570 or NMGHJI_10145 or NMGHJI_14295) and (NMGHJI_06575 or NMGHJI_10150 or NMGHJI_14285) and NMGHJI_01325.
- Acetyl-CoA + Carboxybiotin-carboxyl-carrier protein => Malonyl-CoA + Holo-[carboxylase] in the cytosol. Acetyl-CoA:carbon-dioxide ligase (ADP-forming) (EC 6.4.1.2), encoded by (NMGHJI_08215 or NMGHJI_10155 or NMGHJI_14280) and NMGHJI_08215.
- NADH + H+ + Menaquinone 8 => NAD + Menaquinol 8 in the cytosol. NADH dehydrogenase (menaquinone-8 & 0 protons) (EC 1.6.5.3), encoded by NMGHJI_19310.
- Fumarate + Menaquinol 8 <=> Succinate + Menaquinone 8 in the cytosol. fumarate reductase (EC 1.3.99.1), encoded by NMGHJI_12895 and NMGHJI_12890.
- Fumarate + 2-Demethylmenaquinol 8 <=> Succinate + 2-Demethylmenaquinone 8 in the cytosol. fumarate reductase (EC 1.3.99.1), encoded by NMGHJI_12895 and NMGHJI_12890.
- NADH + H+ + 2-Demethylmenaquinone 8 => NAD + 2-Demethylmenaquinol 8 in the cytosol. quinone reductase (EC 1.6.5.2, 1.6.5.3), encoded by NMGHJI_19310.
- S-Dihydroorotate + Menaquinone 8 => Orotate + Menaquinol 8 in the cytosol. dihydroorotic acid (menaquinone-8) (EC 1.3.3.1), encoded by NMGHJI_05950.
- L-Lactate + Menaquinone 8 => Pyruvate + Menaquinol 8 in the cytosol. L-Lactate dehydrogenase (menaquinone) (EC 1.1.2.3), encoded by NMGHJI_09220.
- Glycolate + Menaquinone 8 => Glyoxalate + Menaquinol 8 in the cytosol. Glycolate oxidase, no gene assigned.
- NH3 + Glyoxalate => H2O + Iminoglycine in the cytosol. RXN-13329, no gene assigned.